Quorum sensing - Agarivorans sp. B2Z047
KEGG pathway agq02024
Organism: Agarivorans sp. B2Z047 (Prokaryotes > Bacteria > other Gammaproteobacteria > Agarivorans)
Projected from a reference pathway through KEGG orthologs, so not all of it need apply to this organism.
Class: Cellular Processes > Cellular community - prokaryotes

[Interactions and regulation (reference wiring, genes placed by orthology)]
luxS is linked to R-THMF (relation type not given).
crp induces expression of LQZ07_18735 [zur]/LQZ07_08580 [zur].

[Genes]
luxS (LQZ07_17415): S-ribosylhomocysteine lyase [K07173; EC 4.4.1.21]
hfq (LQZ07_22185): RNA chaperone Hfq [K03666]
LQZ07_21670: TetR/AcrR family transcriptional regulator [K10913]
LQZ07_10015: anthranilate synthase component 1 [K01657; EC 4.1.3.27]
LQZ07_10010: aminodeoxychorismate/anthranilate synthase component II [K01658; EC 4.1.3.27]
LQZ07_18310: GNAT family N-acetyltransferase [K13061; EC 2.3.1.184]
LQZ07_02940: 3-deoxy-7-phosphoheptulonate synthase class II [K01626; EC 2.5.1.54]
LQZ07_06865: 3-deoxy-7-phosphoheptulonate synthase [K01626; EC 2.5.1.54]
LQZ07_00305: sigma 54-interacting transcriptional regulator [K07715]
LQZ07_14220: glutamate decarboxylase [K01580; EC 4.1.1.15]
LQZ07_02375: extracellular solute-binding protein [K02055]
LQZ07_23590: ABC transporter substrate-binding protein [K02055]
LQZ07_23600: ABC transporter permease [K02053]
LQZ07_23595: ABC transporter permease [K02054]
LQZ07_23585: ABC transporter ATP-binding protein [K02052]
LQZ07_01695: branched-chain amino acid ABC transporter substrate-binding protein [K01999]
livH (LQZ07_01700): high-affinity branched-chain amino acid ABC transporter permease LivH [K01997]
LQZ07_01705: high-affinity branched-chain amino acid ABC transporter permease LivM [K01998]
livG (LQZ07_01710): high-affinity branched-chain amino acid ABC transporter ATP-binding protein LivG [K01995]
LQZ07_01715: ATP-binding cassette domain-containing protein [K01996]
LQZ07_06570: AMP-binding protein [K01897; EC 6.2.1.3]
fadD (LQZ07_11700): long-chain-fatty-acid--CoA ligase FadD [K01897; EC 6.2.1.3]
LQZ07_15980: long-chain fatty acid--CoA ligase [K01897; EC 6.2.1.3]
crp (LQZ07_04005): cAMP-activated global transcriptional regulator CRP [K10914]
LQZ07_18735: transcriptional repressor [K09823]
LQZ07_08580: transcriptional repressor [K09823]
LQZ07_22360: glycoside hydrolase family 26 protein [K01218; EC 3.2.1.78]
LQZ07_18985: GTP cyclohydrolase II [K01497; EC 3.5.4.25]
ribD (LQZ07_18165): bifunctional diaminohydroxyphosphoribosylaminopyrimidine deaminase/5-amino-6-(5-phosphoribosylamino)uracil reductase RibD [K11752; EC 3.5.4.26, 1.1.1.193]
LQZ07_08875: ABC transporter substrate-binding protein [K15580]
oppB (LQZ07_08880): oligopeptide ABC transporter permease OppB [K15581]
oppC (LQZ07_08885): oligopeptide ABC transporter permease OppC [K15582]
oppD (LQZ07_08890): oligopeptide ABC transporter ATP-binding protein OppD [K15583]
oppF (LQZ07_08895): murein tripeptide/oligopeptide ABC transporter ATP binding protein OppF [K10823]
LQZ07_11000: ABC transporter substrate-binding protein [K02035]
LQZ07_20950: ABC transporter substrate-binding protein [K02035]
LQZ07_11005: ABC transporter permease [K02033]
LQZ07_20955: ABC transporter permease [K02033]
LQZ07_11010: ABC transporter permease [K02034]
LQZ07_20960: ABC transporter permease [K02034]
LQZ07_11015: ATP-binding cassette domain-containing protein [K02031]
LQZ07_20965: ABC transporter ATP-binding protein [K02031]
LQZ07_20970: ABC transporter ATP-binding protein [K02032]
yidC (LQZ07_24490): membrane protein insertase YidC [K03217]
secE (LQZ07_03815): preprotein translocase subunit SecE [K03073]
secG (LQZ07_08025): preprotein translocase subunit SecG [K03075]
secY (LQZ07_23155): preprotein translocase subunit SecY [K03076]
yajC (LQZ07_09530): preprotein translocase subunit YajC [K03210]
secA (LQZ07_05135): preprotein translocase subunit SecA [K03070; EC 7.4.2.8]
ftsY (LQZ07_03430): signal recognition particle-docking protein FtsY [K03110]
secB (LQZ07_03585): protein-export chaperone SecB [K03071]
ffh (LQZ07_17400): signal recognition particle protein [K03106; EC 3.6.5.4]
